Organism: Escherichia coli 536
Category: Metabolic
Propagated by homology from PW001019

Description
Fatty acid oxidation is also known as beta-oxidation. Fatty acids are an important energy source because they are anhydrous and can be reduced. Fatty acids are good sources of energy as they yield more energy than carbohydrates. The fatty acid oxidation pathway degrades fatty acids into acetyl-CoA under anaerobic and aerobic conditions. Enzymes of this pathway can process short and long chain fatty acids. The first step in the pathway is the conversion of acyl-CoA to enoyl-CoA. The pathway continues in a cycle, each turn removing two carbon atoms from the input acyl-CoA to produce acetyl-CoA. Each turn also produces NADH.

Pathway: Fatty Acid Oxidation (Hexanoate) (PW385309)